Cardiolipin Biosynthesis CL(18:1(9Z)/22:5(4Z,7Z,10Z,13Z,16Z)/20:5(5Z,8Z,11Z,14Z,17Z)/22:5(7Z,10Z,13Z,16Z,19Z)) (PW217745)

Organism: Homo sapiens
Category: Metabolic

Summary:
Cardiolipin (CL) is an important component of the inner mitochondrial membrane where it constitutes about 20% of the total lipid composition. It is essential for the optimal function of numerous enzymes that are involved in mitochondrial energy metabolism (Wikipedia). Cardiolipin biosynthesis occurs mainly in the mitochondria, but there also exists an alternative synthesis route for CDP-diacylglycerol that takes place in the endoplasmic reticulum. This second route may supplement this pathway. All membrane-localized enzymes are coloured dark green in the image. First, dihydroxyacetone phosphate (or glycerone phosphate) from glycolysis is used by the cytosolic enzyme glycerol-3-phosphate dehydrogenase [NAD(+)] to synthesize sn-glycerol 3-phosphate. Second, the mitochondrial outer membrane enzyme glycerol-3-phosphate acyltransferase esterifies an acyl-group to the sn-1 position of sn-glycerol 3-phosphate to form 1-acyl-sn-glycerol 3-phosphate (lysophosphatidic acid or LPA). Third, the enzyme 1-acyl-sn-glycerol-3-phosphate acyltransferase converts LPA into phosphatidic acid (PA or 1,2-diacyl-sn-glycerol 3-phosphate) by esterifying an acyl-group to the sn-2 position of the glycerol backbone. PA is then transferred to the inner mitochondrial membrane to continue cardiolipin synthesis. Fourth, magnesium-dependent phosphatidate cytidylyltransferase catalyzes the conversion of PA into CDP-diacylglycerol. Fifth, CDP-diacylglycerol--glycerol-3-phosphate 3-phosphatidyltransferase synthesizes phosphatidylglycerophosphate (PGP). Sixth, phosphatidylglycerophosphatase and protein-tyrosine phosphatase dephosphorylates PGP to form phosphatidylglycerol (PG). Last, cardiolipin synthase catalyzes the synthesis of cardiolipin by transferring a phosphatidyl group from a second CDP-diacylglycerol to PG. It requires a divalent metal cation cofactor.

Reactions among these elements:
1. Dihydroxyacetone phosphate + NADH => Glycerol 3-phosphate + NAD; catalysed by Glycerol-3-phosphate dehydrogenase [NAD(+)], cytoplasmic (GPD1)
2. Oleoyl-CoA + Glycerol 3-phosphate => Coenzyme A + LysoPA(18:1(9Z)/0:0); catalysed by Glycerol-3-phosphate acyltransferase (GPAM), glycerol-3-phosphate acyltransferase
3. LysoPA(18:1(9Z)/0:0) + Osbondoyl-CoA => PA(18:1(9Z)/22:5(4Z,7Z,10Z,13Z,16Z)) + Coenzyme A; catalysed by 1-Acyl-sn-glycerol-3-phosphate acyltransferase epsilon (AGPAT5)
4. Cytidine triphosphate + PA(18:1(9Z)/22:5(4Z,7Z,10Z,13Z,16Z)) => Pyrophosphate + CDP-DG(18:1(9Z)/22:5(4Z,7Z,10Z,13Z,16Z)); catalysed by Phosphatidate cytidylyltransferase 2 (CDS2)
5. CDP-DG(18:1(9Z)/22:5(4Z,7Z,10Z,13Z,16Z)) + Glycerol 3-phosphate => PGP(18:1(9Z)/22:5(4Z,7Z,10Z,13Z,16Z)) + Cytidine monophosphate; catalysed by CDP-diacylglycerol--glycerol-3-phosphate 3-phosphatidyltransferase, mitochondrial (PGS1)

Proteins:
Glycerol-3-phosphate dehydrogenase [NAD(+)], cytoplasmic (GPD1, P21695); 1-Acyl-sn-glycerol-3-phosphate acyltransferase epsilon (AGPAT5, Q9NUQ2); Phosphatidate cytidylyltransferase 2 (CDS2, O95674); CDP-diacylglycerol--glycerol-3-phosphate 3-phosphatidyltransferase, mitochondrial (PGS1, Q32NB8); Phosphatidylglycerophosphatase and protein-tyrosine phosphatase 1 (PTPMT1, Q8WUK0); Cardiolipin synthase (CRLS1, Q9UJA2); Glycerol-3-phosphate acyltransferase

Genes in the diagram:
GPAM

Metabolites:
CDP-DG(18:1(9Z)/22:5(4Z,7Z,10Z,13Z,16Z)); Coenzyme A; Cytidine monophosphate; Cytidine triphosphate; Dihydroxyacetone phosphate; Glycerol 3-phosphate; Hydrogen Ion; LysoPA(18:1(9Z)/0:0); NAD; NADH; Oleoyl-CoA; Osbondoyl-CoA; PA(18:1(9Z)/22:5(4Z,7Z,10Z,13Z,16Z)); PG(16:0/16:0); PGP(18:1(9Z)/22:5(4Z,7Z,10Z,13Z,16Z)); Phosphate; Pyrophosphate; Water

References:
PMID 16678169, PMID 21173190, PMID 22409430, PMID 16460752